A KEGG organism pathway
Organism: Buchnera aphidicola G002 (Myzus persicae) (Prokaryotes > Bacteria > Enterobacteria > Buchnera)
Genes are placed on KEGG's reference pathway by orthology. The organism may not use every step.

[Reaction sequence 1]
(1) Sulfate <=> Adenylyl sulfate. ATP + Sulfate <=> Diphosphate + Adenylyl sulfate (R00529, EC 2.7.7.4). Catalysed by sulfate adenylyltransferase subunit 1: cysn (BUMPG002_CDS00176); sulfate adenylyltransferase subunit 2: cysd (BUMPG002_CDS00175).
(2) Adenylyl sulfate => 3'-Phosphoadenylyl sulfate. ATP + Adenylyl sulfate <=> ADP + 3'-Phosphoadenylyl sulfate (R00509, EC 2.7.1.25). Catalysed by adenylylsulfate kinase: cysc (BUMPG002_CDS00177).
(3) 3'-Phosphoadenylyl sulfate => Sulfite. Thioredoxin + 3'-Phosphoadenylyl sulfate <=> Thioredoxin disulfide + Sulfite + Adenosine 3',5'-bisphosphate (R02021, EC 1.8.4.8). Catalysed by phosphoadenosine phosphosulfate reductase: cysh (BUMPG002_CDS00173).
(4) Sulfite <=> Hydrogen sulfide. Hydrogen sulfide + 3 NADP+ + 3 H2O <=> Sulfite + 3 NADPH + 3 H+ (R00858, EC 1.8.1.2). Catalysed by sulfite reductase (NADPH) flavoprotein alpha-component: cysj (BUMPG002_CDS00171); sulfite reductase (NADPH) hemoprotein beta-component: cysi (BUMPG002_CDS00172).

[Reaction sequence 2]
(1) L-Serine => O-Acetyl-L-serine. L-Serine + Acetyl-CoA <=> O-Acetyl-L-serine + CoA (R00586, EC 2.3.1.30). Catalysed by serine O-acetyltransferase: cyse (BUMPG002_CDS00537).
(2) O-Acetyl-L-serine + Hydrogen sulfide => L-Cysteine. O-Acetyl-L-serine + Hydrogen sulfide <=> L-Cysteine + Acetate (R00897, EC 2.5.1.47). Catalysed by cysteine synthase: cysk (BUMPG002_CDS00525).

[Further reactions]
* 3'-Phosphoadenylyl sulfate => Adenylyl sulfate. 3'-Phosphoadenylyl sulfate + H2O <=> Adenylyl sulfate + Orthophosphate (R00508, EC 3.1.3.7). Catalysed by 3'(2'), 5'-bisphosphate nucleotidase: cysq (BUMPG002_CDS00044).

Name of this pathway: Sulfur metabolism - Buchnera aphidicola G002 (Myzus persicae)
KEGG pathway bapg00920
Class: Metabolism > Energy metabolism

[Modules complete in this genome]
* Cysteine biosynthesis, serine => cysteine (M00021)
* Assimilatory sulfate reduction, sulfate => H2S (M00176)
